AGORA2 Pediococcus acidilactici 7 4: Peptide metabolism
Organism: Pediococcus acidilactici 7 4
18 reactions and 3 genes.
Reactions are grouped by the subsystem they have in other AGORA2 strains.

1. Hydrolysis of L-alanyl-L-aspartate, EC 3.4.11.23
   L-alanyl-L-aspartate + H2O ⇌ L-alanine + L-aspartate  (cytoplasm)
   Genes: 563194.3.peg.1007 or 563194.3.peg.1910 or 563194.3.peg.93 or 563194.3.peg.93

2. Hydrolysis of L-alanyl-L-glutamine, EC 3.4.11.23
   L-alanyl-L-glutamine + H2O ⇌ L-alanine + L-glutamine  (cytoplasm)
   Genes: 563194.3.peg.1007 or 563194.3.peg.1910 or 563194.3.peg.93 or 563194.3.peg.93

3. Hydrolysis of L-alanyl-L-glutamate, EC 3.4.11.23
   L-alanyl-L-glutamate + H2O ⇌ L-alanine + L-glutamate  (cytoplasm)
   Genes: 563194.3.peg.1007 or 563194.3.peg.1910 or 563194.3.peg.93 or 563194.3.peg.93

4. Hydrolysis of L-alanylglycine, EC 3.4.11.23
   L-alanylglycine + H2O ⇌ L-alanine + Glycine  (cytoplasm)
   Genes: 563194.3.peg.1007 or 563194.3.peg.1910 or 563194.3.peg.93 or 563194.3.peg.93

5. Hydrolysis of L-alanyl-L-histidine, EC 3.4.11.23
   L-alanyl-L-histidine + H2O ⇌ L-alanine + L-histidine  (cytoplasm)
   Genes: 563194.3.peg.1007 or 563194.3.peg.1910 or 563194.3.peg.93 or 563194.3.peg.93

6. Hydrolysis of L-alanyl-L-leucine, EC 3.4.11.23
   L-alanyl-L-leucine + H2O ⇌ L-alanine + L-leucine  (cytoplasm)
   Genes: 563194.3.peg.1007 or 563194.3.peg.1910 or 563194.3.peg.93 or 563194.3.peg.93

7. Hydrolysis of L-alanyl-L-threonine, EC 3.4.11.23
   L-alanyl-L-threonine + H2O ⇌ L-alanine + L-threonine  (cytoplasm)
   Genes: 563194.3.peg.1007 or 563194.3.peg.1910 or 563194.3.peg.93 or 563194.3.peg.93

8. Hydrolysis of L-methionyl-L-alanine, EC 3.4.11.23
   H2O + L-methionyl-L-alanine ⇌ L-alanine + L-methionine  (cytoplasm)
   Genes: 563194.3.peg.1007 or 563194.3.peg.1910 or 563194.3.peg.93 or 563194.3.peg.93

9. Hydrolysis of Glycyl-L-methionine, EC 3.4.11.23
   Glycyl-L-methionine + H2O ⇌ Glycine + L-methionine  (cytoplasm)
   Genes: 563194.3.peg.1007 or 563194.3.peg.1910 or 563194.3.peg.93 or 563194.3.peg.93

10. Hydrolysis of Glycyl-L-asparagine, EC 3.4.11.23
   Glycyl-L-asparagine + H2O ⇌ L-asparagine + Glycine  (cytoplasm)
   Genes: 563194.3.peg.1007 or 563194.3.peg.1910 or 563194.3.peg.93 or 563194.3.peg.93

11. Hydrolysis of Glycyl-L-aspartate, EC 3.4.11.23
   Glycyl-L-aspartate + H2O ⇌ L-aspartate + Glycine  (cytoplasm)
   Genes: 563194.3.peg.1007 or 563194.3.peg.1910 or 563194.3.peg.93 or 563194.3.peg.93

12. Hydrolysis of Glycyl-L-glutamine, EC 3.4.11.23
   Glycyl-L-glutamine + H2O ⇌ L-glutamine + Glycine  (cytoplasm)
   Genes: 563194.3.peg.1007 or 563194.3.peg.1910 or 563194.3.peg.93 or 563194.3.peg.93

13. Hydrolysis of Glycyl-L-glutamate, EC 3.4.11.23
   Glycyl-L-glutamate + H2O ⇌ L-glutamate + Glycine  (cytoplasm)
   Genes: 563194.3.peg.1007 or 563194.3.peg.1910 or 563194.3.peg.93 or 563194.3.peg.93

14. Hydrolysis of Glycylleucine, EC 3.4.11.2
   Glycylleucine + H2O ⇌ Glycine + L-leucine  (cytoplasm)
   Genes: 563194.3.peg.1007 or 563194.3.peg.1910 or 563194.3.peg.93 or 563194.3.peg.93

15. Hydrolysis of Glycylphenylalanine, EC 3.4.11.2
   Glycylphenylalanine + H2O ⇌ Glycine + L-phenylalanine  (cytoplasm)
   Genes: 563194.3.peg.1007 or 563194.3.peg.1910 or 563194.3.peg.93 or 563194.3.peg.93

16. Hydrolysis of Prolylglycine, EC 3.4.13.18
   Glycylproline + H2O ⇌ Glycine + L-proline  (cytoplasm)
   Genes: 563194.3.peg.1007 or 563194.3.peg.1910 or 563194.3.peg.93 or 563194.3.peg.93

17. Hydrolysis of Glycyl-L-tyrosine, EC 3.4.11.23
   Glycyl-L-tyrosine + H2O ⇌ Glycine + L-tyrosine  (cytoplasm)
   Genes: 563194.3.peg.1007 or 563194.3.peg.1910 or 563194.3.peg.93 or 563194.3.peg.93

18. Gly-Cys aminopeptidase
   Gly-Cys + H2O → L-cysteine + Glycine  (cytoplasm)
   Genes: 563194.3.peg.1007 or 563194.3.peg.1910 or 563194.3.peg.93 or 563194.3.peg.93

Genes: 563194.3.peg.1007, 563194.3.peg.1910, 563194.3.peg.93